One subsystem of Path2Models BMID000000140593, a genome-scale metabolic model of Pusillimonas sp. (strain T7-7): 2 reactions and 3 genes.
The model assigns no subsystems; reactions are grouped by the KEGG pathway of their KEGG reaction, so a group may be only a fragment of its pathway. Arrows are two-way because the pipeline did not curate directions.

1. L-tyrosine:2-oxoglutarate aminotransferase, EC 2.6.1.1, 2.6.1.5, 2.6.1.57, 2.6.1.9
   2-oxoglutarate + L-tyrosine zwitterion <=> 3-(4-hydroxyphenyl)pyruvate + L-glutamate  (intracellular)
   Genes: PT7_1396 or PT7_1489 or PT7_0737
   KEGG R00734

2. L-Tyrosine:oxygen oxidoreductase (deaminating), EC 1.4.3.2
   H(+) + H2O + dioxygen + L-tyrosine zwitterion <=> H(+) + NH4(+) + 3-(4-hydroxyphenyl)pyruvate + hydrogen peroxide  (intracellular)
   Genes: PT7_0737 or PT7_1396 or PT7_1489
   KEGG R00729

Genes: PT7_1396, PT7_1489, PT7_0737

Subsystem: Isoquinoline alkaloid biosynthesis